Pathway: Pantothenate and CoA biosynthesis - Bifidobacterium animalis subsp. lactis CNCM I-2494
KEGG pathway bnm00770
Organism: Bifidobacterium animalis subsp. lactis CNCM I-2494 (Prokaryotes > Bacteria > Actinomycetota > Bifidobacterium)
Derived from the reference map by orthology, which does not show that the pathway is active here.
Only part of this genome's gene assignments is listed here.
Class: Metabolism > Metabolism of cofactors and vitamins

[Coenzyme A biosynthesis, pantothenate => CoA (module M00120, partly present)]
1) Pantothenate => D-4'-Phosphopantothenate. ATP + Pantothenate <=> ADP + D-4'-Phosphopantothenate (R03018, EC 2.7.1.33). Catalysed by type III pantothenate kinase: BALAC2494_00570.
2) D-4'-Phosphopantothenate => (R)-4'-Phosphopantothenoyl-L-cysteine. Reaction R04230 or R04231.
3) (R)-4'-Phosphopantothenoyl-L-cysteine => Pantetheine 4'-phosphate. Reaction R03269.
4) Pantetheine 4'-phosphate <=> Dephospho-CoA. ATP + Pantetheine 4'-phosphate <=> Diphosphate + Dephospho-CoA (R03035, EC 2.7.7.3). Catalysed by pantetheine-phosphate adenylyltransferase: BALAC2494_00845.
5) Dephospho-CoA => CoA. ATP + Dephospho-CoA <=> ADP + CoA (R00130, EC 2.7.1.24). Catalysed by dephospho-CoA kinase: BALAC2494_00314.

[Further reactions]
- 2-Dehydropantoate <=> (R)-Pantoate. (R)-Pantoate + NADP+ <=> 2-Dehydropantoate + NADPH + H+ (R02472, EC 1.1.1.169). Catalysed by 2-dehydropantoate 2-reductase: BALAC2494_01441.
- L-Valine <=> 3-Methyl-2-oxobutanoic acid. L-Valine + 2-Oxoglutarate <=> 3-Methyl-2-oxobutanoic acid + L-Glutamate (R01214, EC 2.6.1.42). Catalysed by branched-chain amino acid aminotransferase: BALAC2494_00183.
- CoA + Apo-[acyl-carrier protein] => Acyl-carrier protein + Adenosine 3',5'-bisphosphate. CoA + Apo-[acyl-carrier protein] <=> Adenosine 3',5'-bisphosphate + Acyl-carrier protein (R01625, EC 2.7.8.7). Catalysed by holo-[acyl-carrier protein] synthase: BALAC2494_00811.
- Pyruvate => (S)-2-Acetolactate. (S)-2-Acetolactate + CO2 <=> 2 Pyruvate (R00226, EC 2.2.1.6). Catalysed by acetolactate synthase I/II/III large subunit: BALAC2494_01545; acetolactate synthase I/III small subunit: BALAC2494_01546.
- (S)-2-Acetolactate => (R)-2,3-Dihydroxy-3-methylbutanoate. (R)-2,3-Dihydroxy-3-methylbutanoate + NADP+ <=> (S)-2-Acetolactate + NADPH + H+ (R04439, EC 1.1.1.86). Catalysed by ketol-acid reductoisomerase: BALAC2494_00976.
- (R)-2,3-Dihydroxy-3-methylbutanoate => 3-Methyl-2-oxobutanoic acid. (R)-2,3-Dihydroxy-3-methylbutanoate <=> 3-Methyl-2-oxobutanoic acid + H2O (R04441, EC 4.2.1.9). Catalysed by dihydroxy-acid dehydratase: BALAC2494_00500.
- Pantetheine => Pantetheine 4'-phosphate. ATP + Pantetheine <=> ADP + Pantetheine 4'-phosphate (R02971, EC 2.7.1.33). Catalysed by type III pantothenate kinase: BALAC2494_00570.
- N-((R)-Pantothenoyl)-L-cysteine => (R)-4'-Phosphopantothenoyl-L-cysteine. ATP + N-((R)-Pantothenoyl)-L-cysteine <=> ADP + (R)-4'-Phosphopantothenoyl-L-cysteine (R04391, EC 2.7.1.33). Catalysed by type III pantothenate kinase: BALAC2494_00570.

[Modules complete in this genome]
- Valine/isoleucine biosynthesis, pyruvate => valine / 2-oxobutanoate => isoleucine (M00019)
